Aminoacyl-tRNA biosynthesis in Burkholderia pseudomallei BPC006
Subsystem of Path2Models BMID000000142601, a genome-scale metabolic model of Burkholderia pseudomallei BPC006. It holds 24 reactions and 30 genes.
The model assigns no subsystems; reactions are grouped by the KEGG pathway of their KEGG reaction, so a group may be only a fragment of its pathway. Arrows are two-way because the pipeline did not curate directions.

1. selenophosphate:L-seryl-tRNASec selenium transferase, EC 2.9.1.1
   H(+) + phosphate + L-selenocysteinyl-tRNA(Sec) <-> selenophosphate + L-seryl-tRNA(Sec)  (intracellular)
   Genes: BPC006_II2230

2. L-serine:tRNASec ligase (AMP-forming), EC 6.1.1.11
   H(+) + ATP + L-serine + tRNA(Sec) <-> diphosphate(3-) + AMP + L-seryl-tRNA(Sec)  (intracellular)
   Genes: BPC006_I3078

3. L-glutamate:tRNA(Glu) ligase (AMP-forming), EC 6.1.1.17, 6.1.1.24
   ATP + L-glutamate + tRNA(Glu) <-> diphosphate(3-) + AMP + L-glutamyl-tRNA(Glu)  (intracellular)
   Genes: BPC006_I2586

4. Glu-tRNA(Gln):L-glutamine amido-ligase(ADP-forming), EC 6.3.5.7
   H2O + ATP + L-glutamine zwitterion + L-glutamyl-tRNA(Glu) <-> 2 H(+) + ADP + L-glutamate + Gln-tRNA(Gln) + phosphate  (intracellular)
   Genes: BPC006_I0168 or BPC006_I0169 or BPC006_I0170

5. L-Glutamine:tRNA(Gln) ligase (AMP-forming), EC 6.1.1.18
   H(+) + diphosphate(3-) + AMP + Gln-tRNA(Gln) <-> ATP + L-glutamine zwitterion + tRNA(Gln)  (intracellular)
   Genes: BPC006_I1700

6. Asp-tRNA(Asn):L-glutamine amido-ligase (ADP-forming), EC 6.3.5.6
   H2O + ATP + L-glutamine zwitterion + L-aspartyl-tRNA(Asn) <-> 2 H(+) + ADP + L-glutamate + Asn-tRNA(Asn) + phosphate  (intracellular)
   Genes: BPC006_I0168 or BPC006_I0169 or BPC006_I0170

7. L-Isoleucine:tRNA(Ile) ligase (AMP-forming), EC 6.1.1.5
   H(+) + diphosphate(3-) + AMP + L-isoleucyl-tRNA(Ile) <-> L-isoleucine zwitterion + ATP + tRNA(Ile)  (intracellular)
   Genes: BPC006_I0958 or BPC006_II1769

8. L-Histidine:tRNA(His) ligase (AMP-forming), EC 6.1.1.21
   H(+) + diphosphate(3-) + AMP + L-histidyl-tRNA(His) <-> L-histidine zwitterion + ATP + tRNA(His)  (intracellular)
   Genes: BPC006_I2271

9. L-Phenylalanine:tRNA(Ala) ligase (AMP-forming), EC 6.1.1.20
   H(+) + diphosphate(3-) + AMP + L-phenylalanyl-tRNA(Phe) <-> ATP + tRNA(Phe) + L-phenylalanine  (intracellular)
   Genes: BPC006_I1789 or BPC006_I1790

10. L-Arginine:tRNA(Arg) ligase (AMP-forming), EC 6.1.1.19
   2 H(+) + diphosphate(3-) + AMP + Arg-tRNA(Arg) <-> ATP + L-argininium(1+) + tRNA(Arg)  (intracellular)
   Genes: BPC006_I0417

11. L-Cysteine:tRNA(Cys) ligase (AMP-forming), EC 6.1.1.16
   H(+) + ATP + L-cysteine zwitterion + tRNA(Cys) <-> diphosphate(3-) + AMP + L-cysteinyl-tRNA(Cys)  (intracellular)
   Genes: BPC006_I2641

12. glycine:tRNA(Gly) ligase (AMP-forming), EC 6.1.1.14
   H(+) + diphosphate(3-) + AMP + glycyl-tRNA(Gly) <-> glycine + ATP + tRNA(Gly)  (intracellular)
   Genes: BPC006_I0701 or BPC006_I0702

13. L-Aspartate:tRNA(Asp) ligase (AMP-forming), EC 6.1.1.12, 6.1.1.23
   ATP + L-aspartate(1-) + tRNA(Asp) <-> diphosphate(3-) + AMP + L-aspartyl-tRNA(Asn)  (intracellular)
   Genes: BPC006_I0677

14. L-Serine:tRNA(Ser) ligase (AMP-forming), EC 6.1.1.11
   H(+) + diphosphate(3-) + AMP + L-seryl-tRNA(Ser) <-> ATP + L-serine + tRNA(Ser)  (intracellular)
   Genes: BPC006_I3078

15. L-Methionine:tRNAMet ligase (AMP-forming), EC 6.1.1.10
   H(+) + diphosphate(3-) + AMP + Met-tRNA(Met) <-> ATP + L-methionine zwitterion + tRNA(Met)  (intracellular)
   Genes: BPC006_I1047

16. L-Valine:tRNAVal ligase (AMP-forming), EC 6.1.1.9
   H(+) + diphosphate(3-) + AMP + L-valyl-tRNA(Val) <-> L-valine zwitterion + ATP + tRNA(Val)  (intracellular)
   Genes: BPC006_I1738

17. L-Alanine:tRNA(Ala) ligase (AMP-forming), EC 6.1.1.7
   H(+) + diphosphate(3-) + AMP + Ala-tRNA(Ala) <-> ATP + L-alanine zwitterion + tRNA(Ala)  (intracellular)
   Genes: BPC006_I1705

18. L-Lysine:tRNALys ligase (AMP-forming), EC 6.1.1.6
   H(+) + ATP + L-lysinium(1+) + MNXM95609 <-> diphosphate(3-) + AMP + L-lysyl-tRNA(Lys)  (intracellular)
   Genes: BPC006_I2687

19. L-Leucine:tRNA(Leu) ligase (AMP-forming), EC 6.1.1.4
   H(+) + diphosphate(3-) + AMP + Leu-tRNA(Leu) <-> L-leucine zwitterion + ATP + tRNA(Leu)  (intracellular)
   Genes: BPC006_I3498 or BPC006_II1151

20. L-Threonine:tRNA(Thr) ligase (AMP-forming), EC 6.1.1.3
   H(+) + diphosphate(3-) + AMP + L-threonyl-tRNA(Thr) <-> L-threonine zwitterion + ATP + tRNA(Thr)  (intracellular)
   Genes: BPC006_I1785

21. L-Tryptophan -tRNA(Trp) ligase (AMP-forming), EC 6.1.1.2
   H(+) + diphosphate(3-) + AMP + L-tryptophyl-tRNA(Trp) <-> ATP + tRNA(Trp) + L-tryptophan zwitterion  (intracellular)
   Genes: BPC006_I2662 or BPC006_II2490

22. L-Tyrosine:tRNA(Tyr) ligase (AMP-forming), EC 6.1.1.1
   H(+) + diphosphate(3-) + AMP + L-tyrosyl-tRNA(Tyr) <-> ATP + L-tyrosine zwitterion + tRNA(Tyr)  (intracellular)
   Genes: BPC006_I3457

23. L-proline:tRNA(Pro) ligase (AMP-forming), EC 6.1.1.15
   H(+) + diphosphate(3-) + AMP + L-prolyl-tRNA(Pro) <-> L-proline + ATP + tRNA(Pro)  (intracellular)
   Genes: BPC006_I3570

24. 10-Formyltetrahydrofolate:L-methionyl-tRNA N-formyltransferase, EC 2.1.2.9
   (6S)-5,6,7,8-tetrahydrofolate + N-formylmethionyl-tRNA(fMet) <-> 10-formyltetrahydrofolate(2-) + Met-tRNA(Met)  (intracellular)
   Genes: BPC006_I0148 or BPC006_I2319